Fatty acid metabolism - Acinetobacter calcoaceticus
KEGG pathway acal01212
Organism: Acinetobacter calcoaceticus (Prokaryotes > Bacteria > other Gammaproteobacteria > Acinetobacter)
The steps and any description are KEGG's general ones. This genome's genes are matched to them by orthology.
Class: Pathway map

[Fatty acid biosynthesis, elongation (module M00083, complete in this genome)]
1. Acetyl-[acyl-carrier protein] + Malonyl-[acyl-carrier protein] => Acetoacetyl-[acp]. Acetyl-[acyl-carrier protein] + Malonyl-[acyl-carrier protein] <=> Acetoacetyl-[acp] + CO2 + Acyl-carrier protein (R04355, EC 2.3.1.179, 2.3.1.41). Catalysed by 3-oxoacyl-[acyl-carrier-protein] synthase I: BUM88_02570, BUM88_04065; 3-oxoacyl-[acyl-carrier-protein] synthase II: BUM88_02585.
2. Acetoacetyl-[acp] => (3R)-3-Hydroxybutanoyl-[acyl-carrier protein]. (3R)-3-Hydroxybutanoyl-[acyl-carrier protein] + NADP+ <=> Acetoacetyl-[acp] + NADPH + H+ (R04533, EC 1.1.1.100). Catalysed by 3-oxoacyl-[acyl-carrier protein] reductase: BUM88_02580, BUM88_03890, BUM88_07000, BUM88_09885, BUM88_10680, BUM88_11685.
3. (3R)-3-Hydroxybutanoyl-[acyl-carrier protein] => But-2-enoyl-[acyl-carrier protein]. (3R)-3-Hydroxybutanoyl-[acyl-carrier protein] <=> But-2-enoyl-[acyl-carrier protein] + H2O (R04428, EC 4.2.1.59). Catalysed by 3-hydroxyacyl-[acyl-carrier-protein] dehydratase: BUM88_11260.
4. But-2-enoyl-[acyl-carrier protein] => Butyryl-[acp]. Butyryl-[acp] + NAD+ <=> But-2-enoyl-[acyl-carrier protein] + NADH + H+ (R04429, EC 1.3.1.9). Catalysed by enoyl-[acyl-carrier protein] reductase I: BUM88_02630. Alternatively: Butyryl-[acp] + NADP+ <=> But-2-enoyl-[acyl-carrier protein] + NADPH + H+ (R04430, EC 1.3.1.10). Catalysed by enoyl-[acyl-carrier protein] reductase I: BUM88_02630.
5. Butyryl-[acp] + Malonyl-[acyl-carrier protein] => 3-Oxohexanoyl-[acp]. Butyryl-[acp] + Malonyl-[acyl-carrier protein] <=> 3-Oxohexanoyl-[acp] + CO2 + Acyl-carrier protein (R04952, EC 2.3.1.179, 2.3.1.41). Catalysed by 3-oxoacyl-[acyl-carrier-protein] synthase I: BUM88_02570, BUM88_04065; 3-oxoacyl-[acyl-carrier-protein] synthase II: BUM88_02585.
6. 3-Oxohexanoyl-[acp] => (3R)-3-Hydroxyhexanoyl-[acyl-carrier protein]. (3R)-3-Hydroxyhexanoyl-[acyl-carrier protein] + NADP+ <=> 3-Oxohexanoyl-[acp] + NADPH + H+ (R04953, EC 1.1.1.100). Catalysed by 3-oxoacyl-[acyl-carrier protein] reductase: BUM88_02580, BUM88_03890, BUM88_07000, BUM88_09885, BUM88_10680, BUM88_11685.
7. (3R)-3-Hydroxyhexanoyl-[acyl-carrier protein] => trans-Hex-2-enoyl-[acp]. (3R)-3-Hydroxyhexanoyl-[acyl-carrier protein] <=> trans-Hex-2-enoyl-[acp] + H2O (R04954, EC 4.2.1.59). Catalysed by 3-hydroxyacyl-[acyl-carrier-protein] dehydratase: BUM88_11260.
8. trans-Hex-2-enoyl-[acp] => Hexanoyl-[acp]. Hexanoyl-[acp] + NAD+ <=> trans-Hex-2-enoyl-[acp] + NADH + H+ (R04955, EC 1.3.1.9). Catalysed by enoyl-[acyl-carrier protein] reductase I: BUM88_02630. Alternatively: Hexanoyl-[acp] + NADP+ <=> trans-Hex-2-enoyl-[acp] + NADPH + H+ (R04956, EC 1.3.1.10). Catalysed by enoyl-[acyl-carrier protein] reductase I: BUM88_02630.
9. Hexanoyl-[acp] + Malonyl-[acyl-carrier protein] => 3-Oxooctanoyl-[acp]. Hexanoyl-[acp] + Malonyl-[acyl-carrier protein] <=> 3-Oxooctanoyl-[acp] + CO2 + Acyl-carrier protein (R04957, EC 2.3.1.179, 2.3.1.41). Catalysed by 3-oxoacyl-[acyl-carrier-protein] synthase I: BUM88_02570, BUM88_04065; 3-oxoacyl-[acyl-carrier-protein] synthase II: BUM88_02585.
10. 3-Oxooctanoyl-[acp] => (3R)-3-Hydroxyoctanoyl-[acyl-carrier protein]. (3R)-3-Hydroxyoctanoyl-[acyl-carrier protein] + NADP+ <=> 3-Oxooctanoyl-[acp] + NADPH + H+ (R04536, EC 1.1.1.100). Catalysed by 3-oxoacyl-[acyl-carrier protein] reductase: BUM88_02580, BUM88_03890, BUM88_07000, BUM88_09885, BUM88_10680, BUM88_11685.
11. (3R)-3-Hydroxyoctanoyl-[acyl-carrier protein] => trans-Oct-2-enoyl-[acp]. (3R)-3-Hydroxyoctanoyl-[acyl-carrier protein] <=> trans-Oct-2-enoyl-[acp] + H2O (R04537, EC 4.2.1.59). Catalysed by 3-hydroxyacyl-[acyl-carrier-protein] dehydratase: BUM88_11260.
12. trans-Oct-2-enoyl-[acp] => Octanoyl-[acp]. Octanoyl-[acp] + NAD+ <=> trans-Oct-2-enoyl-[acp] + NADH + H+ (R04958, EC 1.3.1.9). Catalysed by enoyl-[acyl-carrier protein] reductase I: BUM88_02630. Alternatively: Octanoyl-[acp] + NADP+ <=> trans-Oct-2-enoyl-[acp] + NADPH + H+ (R04959, EC 1.3.1.10). Catalysed by enoyl-[acyl-carrier protein] reductase I: BUM88_02630.
13. Octanoyl-[acp] + Malonyl-[acyl-carrier protein] => 3-Oxodecanoyl-[acp]. Octanoyl-[acp] + Malonyl-[acyl-carrier protein] <=> 3-Oxodecanoyl-[acp] + CO2 + Acyl-carrier protein (R04960, EC 2.3.1.179, 2.3.1.41). Catalysed by 3-oxoacyl-[acyl-carrier-protein] synthase I: BUM88_02570, BUM88_04065; 3-oxoacyl-[acyl-carrier-protein] synthase II: BUM88_02585.
14. 3-Oxodecanoyl-[acp] => (3R)-3-Hydroxydecanoyl-[acyl-carrier protein]. (3R)-3-Hydroxydecanoyl-[acyl-carrier protein] + NADP+ <=> 3-Oxodecanoyl-[acp] + NADPH (R04534, EC 1.1.1.100). Catalysed by 3-oxoacyl-[acyl-carrier protein] reductase: BUM88_02580, BUM88_03890, BUM88_07000, BUM88_09885, BUM88_10680, BUM88_11685.
15. (3R)-3-Hydroxydecanoyl-[acyl-carrier protein] => trans-Dec-2-enoyl-[acp]. (3R)-3-Hydroxydecanoyl-[acyl-carrier protein] <=> trans-Dec-2-enoyl-[acp] + H2O (R04535, EC 4.2.1.59). Catalysed by 3-hydroxyacyl-[acyl-carrier-protein] dehydratase: BUM88_11260.
16. trans-Dec-2-enoyl-[acp] => Decanoyl-[acp]. Decanoyl-[acp] + NAD+ <=> trans-Dec-2-enoyl-[acp] + NADH + H+ (R04961, EC 1.3.1.9). Catalysed by enoyl-[acyl-carrier protein] reductase I: BUM88_02630. Alternatively: Decanoyl-[acp] + NADP+ <=> trans-Dec-2-enoyl-[acp] + NADPH + H+ (R04962, EC 1.3.1.10). Catalysed by enoyl-[acyl-carrier protein] reductase I: BUM88_02630.
17. Decanoyl-[acp] + Malonyl-[acyl-carrier protein] => 3-Oxododecanoyl-[acp]. Decanoyl-[acp] + Malonyl-[acyl-carrier protein] <=> 3-Oxododecanoyl-[acp] + CO2 + Acyl-carrier protein (R04963, EC 2.3.1.179, 2.3.1.41). Catalysed by 3-oxoacyl-[acyl-carrier-protein] synthase I: BUM88_02570, BUM88_04065; 3-oxoacyl-[acyl-carrier-protein] synthase II: BUM88_02585.
18. 3-Oxododecanoyl-[acp] => (3R)-3-Hydroxydodecanoyl-[acyl-carrier protein]. (3R)-3-Hydroxydodecanoyl-[acyl-carrier protein] + NADP+ <=> 3-Oxododecanoyl-[acp] + NADPH + H+ (R04964, EC 1.1.1.100). Catalysed by 3-oxoacyl-[acyl-carrier protein] reductase: BUM88_02580, BUM88_03890, BUM88_07000, BUM88_09885, BUM88_10680, BUM88_11685.
19. (3R)-3-Hydroxydodecanoyl-[acyl-carrier protein] => trans-Dodec-2-enoyl-[acp]. (3R)-3-Hydroxydodecanoyl-[acyl-carrier protein] <=> trans-Dodec-2-enoyl-[acp] + H2O (R04965, EC 4.2.1.59). Catalysed by 3-hydroxyacyl-[acyl-carrier-protein] dehydratase: BUM88_11260.
20. trans-Dodec-2-enoyl-[acp] => Dodecanoyl-[acyl-carrier protein]. Dodecanoyl-[acyl-carrier protein] + NAD+ <=> trans-Dodec-2-enoyl-[acp] + NADH + H+ (R04724, EC 1.3.1.9). Catalysed by enoyl-[acyl-carrier protein] reductase I: BUM88_02630. Alternatively: Dodecanoyl-[acyl-carrier protein] + NADP+ <=> trans-Dodec-2-enoyl-[acp] + NADPH + H+ (R04725, EC 1.3.1.10). Catalysed by enoyl-[acyl-carrier protein] reductase I: BUM88_02630.
21. Dodecanoyl-[acyl-carrier protein] + Malonyl-[acyl-carrier protein] => 3-Oxotetradecanoyl-[acp]. Dodecanoyl-[acyl-carrier protein] + Malonyl-[acyl-carrier protein] <=> 3-Oxotetradecanoyl-[acp] + CO2 + Acyl-carrier protein (R04726, EC 2.3.1.179, 2.3.1.41). Catalysed by 3-oxoacyl-[acyl-carrier-protein] synthase I: BUM88_02570, BUM88_04065; 3-oxoacyl-[acyl-carrier-protein] synthase II: BUM88_02585.
22. 3-Oxotetradecanoyl-[acp] => (3R)-3-Hydroxytetradecanoyl-[acyl-carrier protein]. (3R)-3-Hydroxytetradecanoyl-[acyl-carrier protein] + NADP+ <=> 3-Oxotetradecanoyl-[acp] + NADPH + H+ (R04566, EC 1.1.1.100). Catalysed by 3-oxoacyl-[acyl-carrier protein] reductase: BUM88_02580, BUM88_03890, BUM88_07000, BUM88_09885, BUM88_10680, BUM88_11685.
23. (3R)-3-Hydroxytetradecanoyl-[acyl-carrier protein] => trans-Tetradec-2-enoyl-[acp]. (3R)-3-Hydroxytetradecanoyl-[acyl-carrier protein] <=> trans-Tetradec-2-enoyl-[acp] + H2O (R04568, EC 4.2.1.59). Catalysed by 3-hydroxyacyl-[acyl-carrier-protein] dehydratase: BUM88_11260.
24. trans-Tetradec-2-enoyl-[acp] => Tetradecanoyl-[acp]. Tetradecanoyl-[acp] + NAD+ <=> trans-Tetradec-2-enoyl-[acp] + NADH + H+ (R04966, EC 1.3.1.9). Catalysed by enoyl-[acyl-carrier protein] reductase I: BUM88_02630. Alternatively: Tetradecanoyl-[acp] + NADP+ <=> trans-Tetradec-2-enoyl-[acp] + NADPH + H+ (R04967, EC 1.3.1.10). Catalysed by enoyl-[acyl-carrier protein] reductase I: BUM88_02630.
25. Tetradecanoyl-[acp] + Malonyl-[acyl-carrier protein] => 3-Oxohexadecanoyl-[acp]. Tetradecanoyl-[acp] + Malonyl-[acyl-carrier protein] <=> 3-Oxohexadecanoyl-[acp] + CO2 + Acyl-carrier protein (R04968, EC 2.3.1.179, 2.3.1.41). Catalysed by 3-oxoacyl-[acyl-carrier-protein] synthase I: BUM88_02570, BUM88_04065; 3-oxoacyl-[acyl-carrier-protein] synthase II: BUM88_02585.
26. 3-Oxohexadecanoyl-[acp] => (3R)-3-Hydroxypalmitoyl-[acyl-carrier protein]. (3R)-3-Hydroxypalmitoyl-[acyl-carrier protein] + NADP+ <=> 3-Oxohexadecanoyl-[acp] + NADPH + H+ (R04543, EC 1.1.1.100). Catalysed by 3-oxoacyl-[acyl-carrier protein] reductase: BUM88_02580, BUM88_03890, BUM88_07000, BUM88_09885, BUM88_10680, BUM88_11685.
27. (3R)-3-Hydroxypalmitoyl-[acyl-carrier protein] => trans-Hexadec-2-enoyl-[acp]. (3R)-3-Hydroxypalmitoyl-[acyl-carrier protein] <=> trans-Hexadec-2-enoyl-[acp] + H2O (R04544, EC 4.2.1.59). Catalysed by 3-hydroxyacyl-[acyl-carrier-protein] dehydratase: BUM88_11260.
28. trans-Hexadec-2-enoyl-[acp] => Hexadecanoyl-[acp]. Hexadecanoyl-[acp] + NAD+ <=> trans-Hexadec-2-enoyl-[acp] + NADH + H+ (R04969, EC 1.3.1.9). Catalysed by enoyl-[acyl-carrier protein] reductase I: BUM88_02630. Alternatively: Hexadecanoyl-[acp] + NADP+ <=> trans-Hexadec-2-enoyl-[acp] + NADPH + H+ (R04970, EC 1.3.1.10). Catalysed by enoyl-[acyl-carrier protein] reductase I: BUM88_02630.

[beta-Oxidation (module M00087, complete in this genome)]
1. Palmitoyl-CoA => trans-Hexadec-2-enoyl-CoA. Palmitoyl-CoA + FAD <=> trans-Hexadec-2-enoyl-CoA + FADH2 (R01279, EC 1.3.8.7, 1.3.8.8, 1.3.99.-). Catalysed by acyl-CoA dehydrogenase: BUM88_05395, BUM88_08905, BUM88_10290, BUM88_10745, BUM88_17020; long-chain-acyl-CoA dehydrogenase: BUM88_13060, BUM88_17240; acyl-CoA dehydrogenase: BUM88_13340.
2. trans-Hexadec-2-enoyl-CoA <=> (S)-3-Hydroxyhexadecanoyl-CoA. (S)-3-Hydroxyhexadecanoyl-CoA <=> trans-Hexadec-2-enoyl-CoA + H2O (R04738, EC 4.2.1.17). Catalysed by enoyl-CoA hydratase: BUM88_00505, BUM88_06205, BUM88_07085; 3-hydroxyacyl-CoA dehydrogenase / enoyl-CoA hydratase / 3-hydroxybutyryl-CoA epimerase: BUM88_16420; 3-hydroxyacyl-CoA dehydrogenase / enoyl-CoA hydratase / 3-hydroxybutyryl-CoA epimerase / enoyl-CoA isomerase: BUM88_01440.
3. (S)-3-Hydroxyhexadecanoyl-CoA <=> 3-Oxopalmitoyl-CoA. (S)-3-Hydroxyhexadecanoyl-CoA + NAD+ <=> 3-Oxopalmitoyl-CoA + NADH + H+ (R04737, EC 1.1.1.35). Catalysed by 3-hydroxyacyl-CoA dehydrogenase / enoyl-CoA hydratase / 3-hydroxybutyryl-CoA epimerase: BUM88_16420; 3-hydroxyacyl-CoA dehydrogenase / enoyl-CoA hydratase / 3-hydroxybutyryl-CoA epimerase / enoyl-CoA isomerase: BUM88_01440.
4. 3-Oxopalmitoyl-CoA <=> Tetradecanoyl-CoA + Acetyl-CoA. Tetradecanoyl-CoA + Acetyl-CoA <=> CoA + 3-Oxopalmitoyl-CoA (R03991, EC 2.3.1.16). Catalysed by acetyl-CoA acyltransferase: BUM88_01435.
5. Tetradecanoyl-CoA => trans-Tetradec-2-enoyl-CoA. Tetradecanoyl-CoA + FAD <=> trans-Tetradec-2-enoyl-CoA + FADH2 (R03990, EC 1.3.8.7, 1.3.8.8, 1.3.99.-). Catalysed by acyl-CoA dehydrogenase: BUM88_05395, BUM88_08905, BUM88_10290, BUM88_10745, BUM88_17020; long-chain-acyl-CoA dehydrogenase: BUM88_13060, BUM88_17240; acyl-CoA dehydrogenase: BUM88_13340.
6. trans-Tetradec-2-enoyl-CoA <=> (S)-3-Hydroxytetradecanoyl-CoA. (S)-3-Hydroxytetradecanoyl-CoA <=> trans-Tetradec-2-enoyl-CoA + H2O (R04740, EC 4.2.1.17). Catalysed by enoyl-CoA hydratase: BUM88_00505, BUM88_06205, BUM88_07085; 3-hydroxyacyl-CoA dehydrogenase / enoyl-CoA hydratase / 3-hydroxybutyryl-CoA epimerase: BUM88_16420; 3-hydroxyacyl-CoA dehydrogenase / enoyl-CoA hydratase / 3-hydroxybutyryl-CoA epimerase / enoyl-CoA isomerase: BUM88_01440.
7. (S)-3-Hydroxytetradecanoyl-CoA <=> 3-Oxotetradecanoyl-CoA. (S)-3-Hydroxytetradecanoyl-CoA + NAD+ <=> 3-Oxotetradecanoyl-CoA + NADH (R04739, EC 1.1.1.35). Catalysed by 3-hydroxyacyl-CoA dehydrogenase / enoyl-CoA hydratase / 3-hydroxybutyryl-CoA epimerase: BUM88_16420; 3-hydroxyacyl-CoA dehydrogenase / enoyl-CoA hydratase / 3-hydroxybutyryl-CoA epimerase / enoyl-CoA isomerase: BUM88_01440.
8. 3-Oxotetradecanoyl-CoA <=> Lauroyl-CoA + Acetyl-CoA. Lauroyl-CoA + Acetyl-CoA <=> CoA + 3-Oxotetradecanoyl-CoA (R03858, EC 2.3.1.16). Catalysed by acetyl-CoA acyltransferase: BUM88_01435.
9. Lauroyl-CoA => 2-trans-Dodecenoyl-CoA. Lauroyl-CoA + FAD <=> 2-trans-Dodecenoyl-CoA + FADH2 (R03857, EC 1.3.8.7, 1.3.8.8, 1.3.99.-). Catalysed by acyl-CoA dehydrogenase: BUM88_05395, BUM88_08905, BUM88_10290, BUM88_10745, BUM88_17020; long-chain-acyl-CoA dehydrogenase: BUM88_13060, BUM88_17240; acyl-CoA dehydrogenase: BUM88_13340.
10. 2-trans-Dodecenoyl-CoA <=> (S)-3-Hydroxydodecanoyl-CoA. (S)-3-Hydroxydodecanoyl-CoA <=> 2-trans-Dodecenoyl-CoA + H2O (R04170, EC 4.2.1.17). Catalysed by enoyl-CoA hydratase: BUM88_00505, BUM88_06205, BUM88_07085; 3-hydroxyacyl-CoA dehydrogenase / enoyl-CoA hydratase / 3-hydroxybutyryl-CoA epimerase: BUM88_16420; 3-hydroxyacyl-CoA dehydrogenase / enoyl-CoA hydratase / 3-hydroxybutyryl-CoA epimerase / enoyl-CoA isomerase: BUM88_01440.
11. (S)-3-Hydroxydodecanoyl-CoA <=> 3-Oxododecanoyl-CoA. (S)-3-Hydroxydodecanoyl-CoA + NAD+ <=> 3-Oxododecanoyl-CoA + NADH + H+ (R04741, EC 1.1.1.35). Catalysed by 3-hydroxyacyl-CoA dehydrogenase / enoyl-CoA hydratase / 3-hydroxybutyryl-CoA epimerase: BUM88_16420; 3-hydroxyacyl-CoA dehydrogenase / enoyl-CoA hydratase / 3-hydroxybutyryl-CoA epimerase / enoyl-CoA isomerase: BUM88_01440.
12. 3-Oxododecanoyl-CoA <=> Decanoyl-CoA + Acetyl-CoA. Decanoyl-CoA + Acetyl-CoA <=> CoA + 3-Oxododecanoyl-CoA (R04742, EC 2.3.1.16). Catalysed by acetyl-CoA acyltransferase: BUM88_01435.
13. Decanoyl-CoA => trans-Dec-2-enoyl-CoA. Decanoyl-CoA + FAD <=> trans-Dec-2-enoyl-CoA + FADH2 (R04754, EC 1.3.8.7, 1.3.8.8, 1.3.99.-). Catalysed by acyl-CoA dehydrogenase: BUM88_05395, BUM88_08905, BUM88_10290, BUM88_10745, BUM88_17020; long-chain-acyl-CoA dehydrogenase: BUM88_13060, BUM88_17240; acyl-CoA dehydrogenase: BUM88_13340.
14. trans-Dec-2-enoyl-CoA <=> (S)-Hydroxydecanoyl-CoA. (S)-Hydroxydecanoyl-CoA <=> trans-Dec-2-enoyl-CoA + H2O (R04744, EC 4.2.1.17). Catalysed by enoyl-CoA hydratase: BUM88_00505, BUM88_06205, BUM88_07085; 3-hydroxyacyl-CoA dehydrogenase / enoyl-CoA hydratase / 3-hydroxybutyryl-CoA epimerase: BUM88_16420; 3-hydroxyacyl-CoA dehydrogenase / enoyl-CoA hydratase / 3-hydroxybutyryl-CoA epimerase / enoyl-CoA isomerase: BUM88_01440.
15. (S)-Hydroxydecanoyl-CoA <=> 3-Oxodecanoyl-CoA. Reaction R04743. No gene is listed for this step.
16. 3-Oxodecanoyl-CoA <=> Octanoyl-CoA + Acetyl-CoA. Octanoyl-CoA + Acetyl-CoA <=> CoA + 3-Oxodecanoyl-CoA (R03778, EC 2.3.1.16). Catalysed by acetyl-CoA acyltransferase: BUM88_01435.
17. Octanoyl-CoA => trans-Oct-2-enoyl-CoA. Octanoyl-CoA + FAD <=> trans-Oct-2-enoyl-CoA + FADH2 (R03777, EC 1.3.8.7, 1.3.8.8, 1.3.99.-). Catalysed by acyl-CoA dehydrogenase: BUM88_05395, BUM88_08905, BUM88_10290, BUM88_10745, BUM88_17020; long-chain-acyl-CoA dehydrogenase: BUM88_13060, BUM88_17240; acyl-CoA dehydrogenase: BUM88_13340.
18. trans-Oct-2-enoyl-CoA <=> (S)-3-Hydroxyoctanoyl-CoA. (S)-3-Hydroxyoctanoyl-CoA <=> trans-Oct-2-enoyl-CoA + H2O (R04746, EC 4.2.1.17). Catalysed by enoyl-CoA hydratase: BUM88_00505, BUM88_06205, BUM88_07085; 3-hydroxyacyl-CoA dehydrogenase / enoyl-CoA hydratase / 3-hydroxybutyryl-CoA epimerase: BUM88_16420; 3-hydroxyacyl-CoA dehydrogenase / enoyl-CoA hydratase / 3-hydroxybutyryl-CoA epimerase / enoyl-CoA isomerase: BUM88_01440.
19. (S)-3-Hydroxyoctanoyl-CoA <=> 3-Oxooctanoyl-CoA. (S)-3-Hydroxyoctanoyl-CoA + NAD+ <=> 3-Oxooctanoyl-CoA + NADH + H+ (R04745, EC 1.1.1.35). Catalysed by 3-hydroxyacyl-CoA dehydrogenase / enoyl-CoA hydratase / 3-hydroxybutyryl-CoA epimerase: BUM88_16420; 3-hydroxyacyl-CoA dehydrogenase / enoyl-CoA hydratase / 3-hydroxybutyryl-CoA epimerase / enoyl-CoA isomerase: BUM88_01440.
20. 3-Oxooctanoyl-CoA <=> Hexanoyl-CoA + Acetyl-CoA. Hexanoyl-CoA + Acetyl-CoA <=> CoA + 3-Oxooctanoyl-CoA (R04747, EC 2.3.1.16). Catalysed by acetyl-CoA acyltransferase: BUM88_01435.
21. Hexanoyl-CoA => trans-Hex-2-enoyl-CoA. Hexanoyl-CoA + FAD <=> trans-Hex-2-enoyl-CoA + FADH2 (R04751, EC 1.3.8.1, 1.3.8.7, 1.3.8.8, 1.3.99.-). Catalysed by butyryl-CoA dehydrogenase: BUM88_00500; acyl-CoA dehydrogenase: BUM88_05395, BUM88_08905, BUM88_10290, BUM88_10745, BUM88_17020; long-chain-acyl-CoA dehydrogenase: BUM88_13060, BUM88_17240; acyl-CoA dehydrogenase: BUM88_13340.
22. trans-Hex-2-enoyl-CoA <=> (S)-Hydroxyhexanoyl-CoA. (S)-Hydroxyhexanoyl-CoA <=> trans-Hex-2-enoyl-CoA + H2O (R04749, EC 4.2.1.17). Catalysed by enoyl-CoA hydratase: BUM88_00505, BUM88_06205, BUM88_07085; 3-hydroxyacyl-CoA dehydrogenase / enoyl-CoA hydratase / 3-hydroxybutyryl-CoA epimerase: BUM88_16420; 3-hydroxyacyl-CoA dehydrogenase / enoyl-CoA hydratase / 3-hydroxybutyryl-CoA epimerase / enoyl-CoA isomerase: BUM88_01440.
23. (S)-Hydroxyhexanoyl-CoA <=> 3-Oxohexanoyl-CoA. (S)-Hydroxyhexanoyl-CoA + NAD+ <=> 3-Oxohexanoyl-CoA + NADH + H+ (R04748, EC 1.1.1.35). Catalysed by 3-hydroxyacyl-CoA dehydrogenase / enoyl-CoA hydratase / 3-hydroxybutyryl-CoA epimerase: BUM88_16420; 3-hydroxyacyl-CoA dehydrogenase / enoyl-CoA hydratase / 3-hydroxybutyryl-CoA epimerase / enoyl-CoA isomerase: BUM88_01440.
24. 3-Oxohexanoyl-CoA <=> Butanoyl-CoA + Acetyl-CoA. Acetyl-CoA + Butanoyl-CoA <=> CoA + 3-Oxohexanoyl-CoA (R01177, EC 2.3.1.16, 2.3.1.9). Catalysed by acetyl-CoA C-acetyltransferase: BUM88_09315, BUM88_11690, BUM88_16370, BUM88_16415; acetyl-CoA acyltransferase: BUM88_01435.
25. Butanoyl-CoA <=> Crotonoyl-CoA. Butanoyl-CoA + FAD <=> FADH2 + Crotonoyl-CoA (R01175, EC 1.3.8.1, 1.3.8.7, 1.3.99.-). Catalysed by butyryl-CoA dehydrogenase: BUM88_00500; acyl-CoA dehydrogenase: BUM88_05395, BUM88_08905, BUM88_10290, BUM88_10745, BUM88_17020; acyl-CoA dehydrogenase: BUM88_13340.
26. Crotonoyl-CoA <=> (S)-3-Hydroxybutanoyl-CoA. (S)-3-Hydroxybutanoyl-CoA <=> Crotonoyl-CoA + H2O (R03026, EC 4.2.1.17). Catalysed by enoyl-CoA hydratase: BUM88_00505, BUM88_06205, BUM88_07085; 3-hydroxyacyl-CoA dehydrogenase / enoyl-CoA hydratase / 3-hydroxybutyryl-CoA epimerase: BUM88_16420; 3-hydroxyacyl-CoA dehydrogenase / enoyl-CoA hydratase / 3-hydroxybutyryl-CoA epimerase / enoyl-CoA isomerase: BUM88_01440.
27. (S)-3-Hydroxybutanoyl-CoA <=> Acetoacetyl-CoA. (S)-3-Hydroxybutanoyl-CoA + NAD+ <=> Acetoacetyl-CoA + NADH + H+ (R01975, EC 1.1.1.35). Catalysed by 3-hydroxyacyl-CoA dehydrogenase / enoyl-CoA hydratase / 3-hydroxybutyryl-CoA epimerase: BUM88_16420; 3-hydroxyacyl-CoA dehydrogenase / enoyl-CoA hydratase / 3-hydroxybutyryl-CoA epimerase / enoyl-CoA isomerase: BUM88_01440.
28. Acetoacetyl-CoA <=> Acetyl-CoA. 2 Acetyl-CoA <=> CoA + Acetoacetyl-CoA (R00238, EC 2.3.1.16, 2.3.1.9). Catalysed by acetyl-CoA C-acetyltransferase: BUM88_09315, BUM88_11690, BUM88_16370, BUM88_16415; acetyl-CoA acyltransferase: BUM88_01435.

[Fatty acid biosynthesis, initiation (module M00082, partly present)]
1. Acetyl-CoA => Malonyl-CoA. ATP + Acetyl-CoA + HCO3- <=> ADP + Orthophosphate + Malonyl-CoA (R00742, EC 6.4.1.2). Catalysed by acetyl-CoA carboxylase, biotin carboxylase subunit: BUM88_11545; acetyl-CoA carboxylase carboxyl transferase subunit alpha: BUM88_02995; acetyl-CoA carboxylase carboxyl transferase subunit beta: BUM88_16495; acetyl-CoA carboxylase biotin carboxyl carrier protein: BUM88_11540; acetyl-CoA/propionyl-CoA/long-chain acyl-CoA carboxylase, biotin carboxylase, biotin carboxyl carrier protein: BUM88_06530.
2. Malonyl-CoA => Malonyl-[acyl-carrier protein]. Malonyl-CoA + Acyl-carrier protein <=> CoA + Malonyl-[acyl-carrier protein] (R01626, EC 2.3.1.39). Catalysed by [acyl-carrier-protein] S-malonyltransferase: BUM88_03885.
3. From the substrate of step 1: Acetyl-CoA => Acetyl-[acyl-carrier protein]. Reaction R01624. No gene is listed for this step.
4. Acetyl-[acyl-carrier protein] + Malonyl-[acyl-carrier protein] => Acetoacetyl-[acp]. Reaction R04355 (BUM88_02570, BUM88_04065, BUM88_02585), as in step 1 of module M00083.

[Further reactions]
* Hexadecanoic acid => Palmitoyl-CoA. ATP + Hexadecanoic acid + CoA <=> AMP + Palmitoyl-CoA + Diphosphate (R01280, EC 6.2.1.3). Catalysed by long-chain-fatty-acid---CoA ligase: BUM88_00955, BUM88_10250, BUM88_10485.
* Hexadecanoyl-[acp] => 3-Oxostearoyl-[acp]. Hexadecanoyl-[acp] + Malonyl-[acyl-carrier protein] <=> 3-Oxostearoyl-[acp] + Acyl-carrier protein + CO2 (R07762, EC 2.3.1.179, 2.3.1.41). Catalysed by 3-oxoacyl-[acyl-carrier-protein] synthase I: BUM88_02570, BUM88_04065; 3-oxoacyl-[acyl-carrier-protein] synthase II: BUM88_02585.
* 3-Oxostearoyl-[acp] => (3R)-3-Hydroxyoctadecanoyl-[acyl-carrier protein]. 3-Oxostearoyl-[acp] + NADPH + H+ <=> (3R)-3-Hydroxyoctadecanoyl-[acyl-carrier protein] + NADP+ (R07763, EC 1.1.1.100). Catalysed by 3-oxoacyl-[acyl-carrier protein] reductase: BUM88_02580, BUM88_03890, BUM88_07000, BUM88_09885, BUM88_10680, BUM88_11685.
* (3R)-3-Hydroxyoctadecanoyl-[acyl-carrier protein] => (2E)-Octadecenoyl-[acp]. (3R)-3-Hydroxyoctadecanoyl-[acyl-carrier protein] <=> (2E)-Octadecenoyl-[acp] + H2O (R07764, EC 2.3.1.-, 4.2.1.-). Catalysed by 3-hydroxyacyl-[acyl-carrier-protein] dehydratase: BUM88_11260.
* (2E)-Octadecenoyl-[acp] => Octadecanoyl-[acyl-carrier protein]. (2E)-Octadecenoyl-[acp] + NADH + H+ <=> Octadecanoyl-[acyl-carrier protein] + NAD+ (R07765, EC 1.3.1.9). Catalysed by enoyl-[acyl-carrier protein] reductase I: BUM88_02630.
* Links Stearoyl-CoA and Oleoyl-CoA. Stearoyl-CoA + 2 Ferrocytochrome b5 + Oxygen + 2 H+ <=> Oleoyl-CoA + 2 Ferricytochrome b5 + 2 H2O (R02222, EC 1.14.19.1). Catalysed by stearoyl-CoA desaturase (Delta-9 desaturase): BUM88_12620, BUM88_16555.
* Links Stearoyl-CoA and Oleoyl-CoA. Stearoyl-CoA + NADPH + H+ + Oxygen <=> Oleoyl-CoA + NADP+ + 2 H2O (R12048, EC 1.14.19.-). Catalysed by NADPH-dependent stearoyl-CoA 9-desaturase: BUM88_00125, BUM88_12740, BUM88_13790, BUM88_14455; stearoyl-CoA 9-desaturase NADPH oxidoreductase: BUM88_00120, BUM88_13795, BUM88_14460.

[Modules complete in this genome]
* beta-Oxidation, acyl-CoA synthesis (M00086)
* Fatty acid biosynthesis, elongation (M00083)
* beta-Oxidation (M00087)
